AGORA2 Cutibacterium acnes HL097PA1: Transport, extracellular (part 2 of 3)
Organism: Cutibacterium acnes HL097PA1
463 reactions and 123 genes.

- cerivastatin-M23-glucuronide [extracellular space] => cerivastatin-M23-glucuronide [cytosol]. transport of D-Glucuronate cerivastatin-M23-glucuronide, encoded by 765064.3.366_58.peg.
- L-cysteine [extracellular space] + H+ [extracellular space] <=> L-cysteine [cytosol] + H+ [cytosol]. L-cysteine reversible transport via proton symport, no gene assigned.
- Deaminated Amiodarone Glucuronide (M14) [extracellular space] => Deaminated Amiodarone Glucuronide (M14) [cytosol]. transport of D-Glucuronate Deaminated Amiodarone Glucuronide (M14), encoded by 765064.3.366_58.peg.
- Deaminated Amiodarone (M5) [cytosol] => Deaminated Amiodarone (M5) [extracellular space]. beta-glucuronidase reaction product export Deaminated Amiodarone (M5), no gene assigned.
- D-alanine [extracellular space] + H+ [extracellular space] <=> D-alanine [cytosol] + H+ [cytosol]. D-Alanine Transport via Proton Symport, encoded by (HMPREF9344_RS06710 or HMPREF9344_RS09700 or HMPREF9344_RS09705 or HMPREF9344_RS03835) or HMPREF9344_RS04345 or (unknown gene and (HMPREF9344_RS09700 or HMPREF9344_RS06710 or HMPREF9344_RS09705 or HMPREF9344_RS03835)).
- Diclofenac Acyl Glucuronide [extracellular space] => Diclofenac Acyl Glucuronide [cytosol]. transport of D-Glucuronate Diclofenac Acyl Glucuronide, encoded by 765064.3.366_58.peg.
- Diclofenac [cytosol] => Diclofenac [extracellular space]. beta-glucuronidase reaction product export Diclofenac, no gene assigned.
- Di-N-Desethylamiodarone Glucuronide Conjugate (DDEA_Glc) [extracellular space] => Di-N-Desethylamiodarone Glucuronide Conjugate (DDEA_Glc) [cytosol]. transport of D-Glucuronate Di-N-Desethylamiodarone Glucuronide Conjugate (DDEA_Glc), encoded by 765064.3.366_58.peg.
- Di-N-Desethylamiodarone (DDEA) [cytosol] => Di-N-Desethylamiodarone (DDEA) [extracellular space]. beta-glucuronidase reaction product export Di-N-Desethylamiodarone (DDEA), no gene assigned.
- Desmethylastemozole Glucuronide [extracellular space] => Desmethylastemozole Glucuronide [cytosol]. transport of D-Glucuronate Desmethylastemozole Glucuronide, encoded by 765064.3.366_58.peg.
- Desmethylastemizole [cytosol] => Desmethylastemizole [extracellular space]. beta-glucuronidase reaction product export Desmethylastemizole, no gene assigned.
- ATP [cytosol] + Gemcitabine [extracellular space] + H2O [cytosol] => ADP [cytosol] + Gemcitabine [cytosol] + H+ [cytosol] + phosphate [cytosol]. Gemcitabine (2,2-difluorodeoxycytidine) Purine nucleoside ABC transporter, no gene assigned.
- 2,2-Difluorodeoxyuridine [cytosol] => 2,2-Difluorodeoxyuridine [extracellular space]. 2,2-Difluorodeoxyuridine export, no gene assigned.
- Digoxin 16-Glucuronide [extracellular space] => Digoxin 16-Glucuronide [cytosol]. transport of D-Glucuronate Digoxin 16-Glucuronide, encoded by 765064.3.366_58.peg.
- Digoxin [cytosol] => Digoxin [extracellular space]. beta-glucuronidase reaction product export Digoxin, no gene assigned.
- Deleobuvir Glucuronide [extracellular space] => Deleobuvir Glucuronide [cytosol]. transport of D-Glucuronate Deleobuvir Glucuronide, encoded by 765064.3.366_58.peg.
- Deleobuvir [cytosol] => Deleobuvir [extracellular space]. beta-glucuronidase reaction product export Deleobuvir, no gene assigned.
- 5-O-Desmethyl Donepezil [cytosol] => 5-O-Desmethyl Donepezil [extracellular space]. beta-glucuronidase reaction product export 5-O-Desmethyl Donepezil, no gene assigned.
- 6-O-Desmethyldonepezil [cytosol] => 6-O-Desmethyldonepezil [extracellular space]. beta-glucuronidase reaction product export 6-O-Desmethyldonepezil, no gene assigned.
- Donepezil Metabolite M11 [extracellular space] => Donepezil Metabolite M11 [cytosol]. transport of D-Glucuronate Donepezil Metabolite M11, encoded by 765064.3.366_58.peg.
- Donepezil Metabolite M12 [extracellular space] => Donepezil Metabolite M12 [cytosol]. transport of D-Glucuronate Donepezil Metabolite M12, encoded by 765064.3.366_58.peg.
- Donepezil Metabolite M13 [extracellular space] => Donepezil Metabolite M13 [cytosol]. transport of D-Glucuronate Donepezil Metabolite M13, encoded by 765064.3.366_58.peg.
- Donepezil Metabolite M14 [extracellular space] => Donepezil Metabolite M14 [cytosol]. transport of D-Glucuronate Donepezil Metabolite M14, encoded by 765064.3.366_58.peg.
- Donepezil Metabolite M9 [cytosol] => Donepezil Metabolite M9 [extracellular space]. beta-glucuronidase reaction product export Donepezil Metabolite M9, no gene assigned.
- Etravarine Dihydroxylated Glucuronide [extracellular space] => Etravarine Dihydroxylated Glucuronide [cytosol]. transport of D-Glucuronate Etravarine Dihydroxylated Glucuronide, encoded by 765064.3.366_58.peg.
- Etravarine Dihydroxylated (M4, M5, M6) [cytosol] => Etravarine Dihydroxylated (M4, M5, M6) [extracellular space]. beta-glucuronidase reaction product export Etravarine Dihydroxylated (M4  M5  M6), no gene assigned.
- Dihydroxyvoriconazole Glucuronide [extracellular space] => Dihydroxyvoriconazole Glucuronide [cytosol]. transport of D-Glucuronate Dihydroxyvoriconazole Glucuronide, encoded by 765064.3.366_58.peg.
- Dihydroxyvoriconazole [cytosol] => Dihydroxyvoriconazole [extracellular space]. beta-glucuronidase reaction product export Dihydroxyvoriconazole, no gene assigned.
- ATP [cytosol] + 2-deoxy-D-ribose [extracellular space] + H2O [cytosol] => ADP [cytosol] + 2-deoxy-D-ribose [cytosol] + H+ [cytosol] + phosphate [cytosol]. Deoxyribose transport via ABC system, encoded by HMPREF9344_RS09200 and HMPREF9344_RS09210 and HMPREF9344_RS09190 and HMPREF9344_RS09205.
- H+ [extracellular space] + D-serine [extracellular space] <=> H+ [cytosol] + D-serine [cytosol]. d_Serine transport via proton symport, encoded by HMPREF9344_RS03835 or HMPREF9344_RS06710 or HMPREF9344_RS09700 or HMPREF9344_RS09705.
- Dextrorphan O-Glucuronide [extracellular space] => Dextrorphan O-Glucuronide [cytosol]. transport of D-Glucuronate Dextrorphan O-Glucuronide, encoded by 765064.3.366_58.peg.
- Dextrorphan [cytosol] => Dextrorphan [extracellular space]. beta-glucuronidase reaction product export Dextrorphan, no gene assigned.
- H+ [extracellular space] + D-lactate [extracellular space] <=> H+ [cytosol] + D-lactate [cytosol]. D-Lactate Transport via Proton Symport, no gene assigned.
- Efavirenz Glucuronide [extracellular space] => Efavirenz Glucuronide [cytosol]. transport of D-Glucuronate Efavirenz Glucuronide, encoded by 765064.3.366_58.peg.
- Efavirenz [cytosol] => Efavirenz [extracellular space]. beta-glucuronidase reaction product export Efavirenz, no gene assigned.
- Eltrombopag Glucuronide (M2) [extracellular space] => Eltrombopag Glucuronide (M2) [cytosol]. transport of D-Glucuronate Eltrombopag Glucuronide (M2), encoded by 765064.3.366_58.peg.
- Eltrombopag M3 (Glucuronide Conjugate) [extracellular space] => Eltrombopag M3 (Glucuronide Conjugate) [cytosol]. transport of D-Glucuronate Eltrombopag M3 (Glucuronide Conjugate), encoded by 765064.3.366_58.peg.
- Eltrombopag M4 (Glucuronide Conjugate) [extracellular space] => Eltrombopag M4 (Glucuronide Conjugate) [cytosol]. transport of D-Glucuronate Eltrombopag M4 (Glucuronide Conjugate), encoded by 765064.3.366_58.peg.
- Eltrombopag [cytosol] => Eltrombopag [extracellular space]. beta-glucuronidase reaction product export Eltrombopag, no gene assigned.
- Estradiol c [cytosol] => Estradiol c [extracellular space]. beta-glucuronidase reaction product export estradiol, no gene assigned.
- 17beta-estradiol 3-glucosiduronic acid [extracellular space] => 17beta-estradiol 3-glucosiduronic acid [cytosol]. Transport of estradiol-17-glucuronide, encoded by 765064.3.366_58.peg.
- Estriol c [cytosol] => Estriol c [extracellular space]. beta-glucuronidase reaction product export estriol, no gene assigned.
- Estrone cytosol [cytosol] => Estrone cytosol [extracellular space]. beta-glucuronidase reaction product export estrone, no gene assigned.
- estrone 3-glucosiduronic acid [extracellular space] => estrone 3-glucosiduronic acid [cytosol]. Transport of Estrone-3-glucuronide, encoded by 765064.3.366_58.peg.
- Ezetimibe Glucuronide [extracellular space] => Ezetimibe Glucuronide [cytosol]. transport of D-Glucuronate Ezetimibe Glucuronide, encoded by 765064.3.366_58.peg.
- Ezetimibe [cytosol] => Ezetimibe [extracellular space]. beta-glucuronidase reaction product export Ezetimibe, no gene assigned.
- ATP [cytosol] + Fe2+ [extracellular space] + H2O [cytosol] => ADP [cytosol] + Fe2+ [cytosol] + H+ [cytosol] + phosphate [cytosol]. iron (II) transport via ABC system, encoded by HMPREF9344_RS03905.
- ATP [cytosol] + Fe3+ [extracellular space] + H2O [cytosol] => ADP [cytosol] + Fe3+ [cytosol] + H+ [cytosol] + phosphate [cytosol]. iron (III) transport via ABC system (EC 3.6.3.30), no gene assigned.
- ATP [cytosol] + 2 Citrate [extracellular space] + Fe3+ [extracellular space] + H2O [cytosol] => ADP [cytosol] + 2 Citrate [cytosol] + Fe3+ [cytosol] + H+ [cytosol] + phosphate [cytosol]. iron (III) dicitrate transport via ABC system, encoded by HMPREF9344_RS03370 or HMPREF9344_RS04390.
- Formate [extracellular space] <=> Formate [cytosol]. formate transport via diffusion, no gene assigned.
- D-Fructose [extracellular space] + Phosphoenolpyruvate [cytosol] => D-Fructose 1-phosphate [cytosol] + Pyruvate [cytosol]. D-fructose transport via PEP:Pyr PTS, encoded by HMPREF9344_RS08590 and HMPREF9344_RS07660 and unknown gene and (HMPREF9344_RS08590 or HMPREF9344_RS09915) and HMPREF9344_RS08590.
- fluvstatin-glucuronide [extracellular space] => fluvstatin-glucuronide [cytosol]. transport of D-Glucuronate fluvstatin-glucuronide, encoded by 765064.3.366_58.peg.
- des-isopropyl-dihydro-fluvastatin-tetranor-glucuronide [extracellular space] => des-isopropyl-dihydro-fluvastatin-tetranor-glucuronide [cytosol]. transport of D-Glucuronate des-isopropyl-dihydro-fluvastatin-tetranor-glucuronide, encoded by 765064.3.366_58.peg.
- des-isopropyl-dihydro-fluvastatin-tetranor [cytosol] => des-isopropyl-dihydro-fluvastatin-tetranor [extracellular space]. beta-glucuronidase reaction product export des-isopropyl-dihydro-fluvastatin-tetranor, no gene assigned.
- fluvastatin [cytosol] => fluvastatin [extracellular space]. beta-glucuronidase reaction product export fluvastatin, no gene assigned.
- galactitol [extracellular space] + Phosphoenolpyruvate [cytosol] => Galactitol 1-phosphate [cytosol] + Pyruvate [cytosol]. Galactitol transport via PEP:Pyr PTS, encoded by unknown gene and (HMPREF9344_RS07635 or HMPREF9344_RS07585) and (HMPREF9344_RS12060 or HMPREF9344_RS12065) and (HMPREF9344_RS07590 or HMPREF9344_RS09175) and HMPREF9344_RS07660.
- ATP [cytosol] + D-Galactose [extracellular space] + H2O [cytosol] => ADP [cytosol] + D-Galactose [cytosol] + H+ [cytosol] + phosphate [cytosol]. D-galactose transport via ABC system (EC 3.6.3.17), no gene assigned.
- D-Galactose [extracellular space] <=> D-Galactose [cytosol]. Galactose Transport (Uniport), no gene assigned.
- D-Galactose [extracellular space] + 2 H+ [extracellular space] => D-Galactose [cytosol] + 2 H+ [cytosol]. D-Galactose Transport via Proton Symport, encoded by HMPREF9344_RS00805.
- D-Glucosamine [extracellular space] + Phosphoenolpyruvate [cytosol] => D-Glucosamine 6-phosphate [cytosol] + Pyruvate [cytosol]. D-glucosamine transport via PEP:Pyr PTS, encoded by unknown gene and HMPREF9344_RS07660.
- glycolaldehyde [extracellular space] <=> glycolaldehyde [cytosol]. Glycoaldehydye reversible transport, no gene assigned.
- glucuronide-conjugate of 3-methoxy-acetaminophen [extracellular space] => glucuronide-conjugate of 3-methoxy-acetaminophen [cytosol]. transport of D-Glucuronate glucuronide-conjugate of 3-methoxy-acetaminophen, encoded by 765064.3.366_58.peg.
- D-glucuronate [extracellular space] + H+ [extracellular space] <=> D-glucuronate [cytosol] + H+ [cytosol]. glucuronate transport in via proton symport, no gene assigned.
- D-glucose [extracellular space] + Phosphoenolpyruvate [cytosol] => D-Glucose 6-phosphate [cytosol] + Pyruvate [cytosol]. D-glucose transport via PEP:Pyr PTS, encoded by (unknown gene and HMPREF9344_RS07925 and unknown genes and HMPREF9344_RS07660 and HMPREF9344_RS07925).
- D-glucose [extracellular space] + H+ [extracellular space] => D-glucose [cytosol] + H+ [cytosol]. D-glucose transport in via proton symport, encoded by HMPREF9344_RS00805.
- Galantamine Glucuronide [extracellular space] => Galantamine Glucuronide [cytosol]. transport of D-Glucuronate Galantamine Glucuronide, encoded by 765064.3.366_58.peg.
- Galantamine [cytosol] => Galantamine [extracellular space]. beta-glucuronidase reaction product export Galantamine, no gene assigned.
- ATP [cytosol] + Glycyl-L-asparagine [extracellular space] + H2O [cytosol] => ADP [cytosol] + Glycyl-L-asparagine [cytosol] + H+ [cytosol] + phosphate [cytosol]. Glycyl-L-asparagine transport via ABC system, encoded by HMPREF9344_RS10310 or (HMPREF9344_RS00495 or HMPREF9344_RS10315) or HMPREF9344_RS05995 or HMPREF9344_RS10330.
- ATP [cytosol] + Glycyl-L-aspartate [extracellular space] + H2O [cytosol] => ADP [cytosol] + Glycyl-L-aspartate [cytosol] + H+ [cytosol] + phosphate [cytosol]. Glycyl-L-aspartate transport via ABC system, encoded by HMPREF9344_RS10310 or (HMPREF9344_RS10315 or HMPREF9344_RS00495) or HMPREF9344_RS05995 or HMPREF9344_RS10330.
- ATP [cytosol] + glycine betaine [extracellular space] + H2O [cytosol] => ADP [cytosol] + glycine betaine [cytosol] + H+ [cytosol] + phosphate [cytosol]. Glycine betaine transport via ABC system, encoded by (HMPREF9344_RS07415 or HMPREF9344_RS06075) or HMPREF9344_RS07430 or HMPREF9344_RS07425.
- ATP [cytosol] + Glycerol 3-phosphate [extracellular space] + H2O [cytosol] => ADP [cytosol] + Glycerol 3-phosphate [cytosol] + H+ [cytosol] + phosphate [cytosol]. sn-Glycerol 3-phosphate transport via ABC system (EC 3.6.3.20), encoded by HMPREF9344_RS07470.
- ATP [cytosol] + Gly-Cys [extracellular space] + H2O [cytosol] => ADP [cytosol] + Gly-Cys [cytosol] + H+ [cytosol] + phosphate [cytosol]. Gly-Cys ABC transporter, encoded by HMPREF9344_RS10310 or (HMPREF9344_RS10315 or HMPREF9344_RS00495) or HMPREF9344_RS05995 or HMPREF9344_RS10330.
- Glycerol [cytosol] <=> Glycerol [extracellular space]. Glycerol Transport via Channel, encoded by HMPREF9344_RS09480.
- ATP [cytosol] + Glycyl-L-glutamine [extracellular space] + H2O [cytosol] => ADP [cytosol] + Glycyl-L-glutamine [cytosol] + H+ [cytosol] + phosphate [cytosol]. Glycyl-L-glutamine transport via ABC system, encoded by HMPREF9344_RS10310 or (HMPREF9344_RS00495 or HMPREF9344_RS10315) or HMPREF9344_RS05995 or HMPREF9344_RS10330.
- ATP [cytosol] + Glycyl-L-glutamate [extracellular space] + H2O [cytosol] => ADP [cytosol] + Glycyl-L-glutamate [cytosol] + H+ [cytosol] + phosphate [cytosol]. Glycyl-L-glutamate transport via ABC system, encoded by HMPREF9344_RS10310 or (HMPREF9344_RS00495 or HMPREF9344_RS10315) or HMPREF9344_RS05995 or HMPREF9344_RS10330.
- Glycylleucine [extracellular space] + H+ [extracellular space] => Glycylleucine [cytosol] + H+ [cytosol]. Transport of Glycylleucine by the Apical Pept1 Amino Acid Transporters, encoded by HMPREF9344_RS10310 or (HMPREF9344_RS10315 or HMPREF9344_RS00495) or HMPREF9344_RS05995 or HMPREF9344_RS10330.
- ATP [cytosol] + Glycyl-L-methionine [extracellular space] + H2O [cytosol] => ADP [cytosol] + Glycyl-L-methionine [cytosol] + H+ [cytosol] + phosphate [cytosol]. Glycyl-L-methionine transport via ABC system, encoded by HMPREF9344_RS10310 or (HMPREF9344_RS00495 or HMPREF9344_RS10315) or HMPREF9344_RS05995 or HMPREF9344_RS10330.
- ATP [cytosol] + Glycylphenylalanine [extracellular space] + H2O [cytosol] => ADP [cytosol] + Glycylphenylalanine [cytosol] + H+ [cytosol] + phosphate [cytosol]. Glycyl-L-phenylalanine transport via ABC system, encoded by HMPREF9344_RS10310 or (HMPREF9344_RS10315 or HMPREF9344_RS00495) or HMPREF9344_RS05995 or HMPREF9344_RS10330.
- ATP [cytosol] + Glycylproline [extracellular space] + H2O [cytosol] => ADP [cytosol] + Glycylproline [cytosol] + H+ [cytosol] + phosphate [cytosol]. Glycyl-L-proline transport via ABC system, encoded by HMPREF9344_RS10310 or (HMPREF9344_RS00495 or HMPREF9344_RS10315) or HMPREF9344_RS05995 or HMPREF9344_RS10330.
- ATP [cytosol] + Glycyl-L-tyrosine [extracellular space] + H2O [cytosol] => ADP [cytosol] + Glycyl-L-tyrosine [cytosol] + H+ [cytosol] + phosphate [cytosol]. Glycyl-L-tyrosine transport via ABC system, encoded by HMPREF9344_RS10310 or (HMPREF9344_RS10315 or HMPREF9344_RS00495) or HMPREF9344_RS05995 or HMPREF9344_RS10330.
- Glycine [extracellular space] + H+ [extracellular space] <=> Glycine [cytosol] + H+ [cytosol]. Glycine Reversible Transport via Proton Symport, encoded by 765064.3.1589_7.peg or 765064.3.295_7.peg or 765064.3.296_7.peg or 765064.3.949_7.peg.
- Gemfibrozil 1-O-Beta-Glucuronide [extracellular space] => Gemfibrozil 1-O-Beta-Glucuronide [cytosol]. transport of D-Glucuronate Gemfibrozil 1-O-Beta-Glucuronide, encoded by 765064.3.366_58.peg.
- M3 Glucuronide [extracellular space] => M3 Glucuronide [cytosol]. transport of D-Glucuronate M3 Glucuronide, encoded by 765064.3.366_58.peg.
- Gemfibrozil M3 (Benzoic Acid Metabolite) [cytosol] => Gemfibrozil M3 (Benzoic Acid Metabolite) [extracellular space]. beta-glucuronidase reaction product export Gemfibrozil M3 (Benzoic Acid Metabolite), no gene assigned.
- M2 Glucuronide [extracellular space] => M2 Glucuronide [cytosol]. transport of D-Glucuronate M2 Glucuronide, encoded by 765064.3.366_58.peg.
- Gemfibrozil M2 (Benzyl Alcohol Metabolite) [cytosol] => Gemfibrozil M2 (Benzyl Alcohol Metabolite) [extracellular space]. beta-glucuronidase reaction product export Gemfibrozil M2 (Benzyl Alcohol Metabolite), no gene assigned.
- M1 Glucuronide [extracellular space] => M1 Glucuronide [cytosol]. transport of D-Glucuronate M1 Glucuronide, encoded by 765064.3.366_58.peg.
- Gemfibrozil M1 (4-Ring Hydroxylated Metabolite) [cytosol] => Gemfibrozil M1 (4-Ring Hydroxylated Metabolite) [extracellular space]. beta-glucuronidase reaction product export Gemfibrozil M1 (4-Ring Hydroxylated Metabolite), no gene assigned.
- Gemfibrozil [cytosol] => Gemfibrozil [extracellular space]. beta-glucuronidase reaction product export Gemfibrozil, no gene assigned.
- glucuronide-thiomethyl-acetaminophen conjugate [extracellular space] => glucuronide-thiomethyl-acetaminophen conjugate [cytosol]. transport of D-Glucuronate glucuronide-thiomethyl-acetaminophen conjugate, encoded by 765064.3.366_58.peg.
- H2O [extracellular space] <=> H2O [cytosol]. H2O Transport via Diffusion, no gene assigned.
- ATP [cytosol] + H2O [cytosol] + Protoheme [extracellular space] => ADP [cytosol] + H+ [cytosol] + Protoheme [cytosol] + phosphate [cytosol]. Heme transport via ABC system (EC 3.6.3.41), no gene assigned.
- ATP [cytosol] + H2O [cytosol] + Hg2+ [cytosol] => ADP [cytosol] + H+ [cytosol] + Hg2+ [extracellular space] + phosphate [cytosol]. Mercury (Hg+2) ABC transporter, encoded by HMPREF9344_RS09875 or HMPREF9344_RS03190.
- 4-Amino-5-hydroxymethyl-2-methylpyrimidine [extracellular space] + ATP [cytosol] + H2O [cytosol] => 4-Amino-5-hydroxymethyl-2-methylpyrimidine [cytosol] + ADP [cytosol] + H+ [cytosol] + phosphate [cytosol]. Hydroxymethylpyrimidine transport via ABC, encoded by 765064.3.551_26.peg or 765064.3.552_29_28.peg or 765064.3.552_29_28.peg.
- Hesperetin 3,7-Diglucuronide [extracellular space] => Hesperetin 3,7-Diglucuronide [cytosol]. transport of D-Glucuronate Hesperetin 3 7-Diglucuronide, encoded by 765064.3.366_58.peg.
- Hesperetin 3-O-Glucuronide 7-Sulfate [extracellular space] => Hesperetin 3-O-Glucuronide 7-Sulfate [cytosol]. transport of D-Glucuronate Hesperetin 3-O-Glucuronide 7-Sulfate, encoded by 765064.3.366_58.peg.
- Hesperetin 3-O-Sulfate [cytosol] => Hesperetin 3-O-Sulfate [extracellular space]. beta-glucuronidase reaction product export Hesperetin 3-O-Sulfate, no gene assigned.
- Hesperetin 7-O-Glucuronide 3-Sulfate [extracellular space] => Hesperetin 7-O-Glucuronide 3-Sulfate [cytosol]. transport of D-Glucuronate Hesperetin 7-O-Glucuronide 3-Sulfate, encoded by 765064.3.366_58.peg.
- Hesperetin 7-O-Sulfate [cytosol] => Hesperetin 7-O-Sulfate [extracellular space]. beta-glucuronidase reaction product export Hesperetin 7-O-Sulfate, no gene assigned.
- Hesperetin [cytosol] => Hesperetin [extracellular space]. beta-glucuronidase reaction product export Hesperetin, no gene assigned.
- Hypoxanthine [extracellular space] <=> Hypoxanthine [cytosol]. Hypoxanthine Transport, encoded by HMPREF9344_RS07095.
- ibuprofen acyl glucuronide [extracellular space] => ibuprofen acyl glucuronide [cytosol]. transport of D-Glucuronate ibuprofen acyl glucuronide, encoded by 765064.3.366_58.peg.
- ibuprofen-S [cytosol] => ibuprofen-S [extracellular space]. beta-glucuronidase reaction product export ibuprofen-S, no gene assigned.
- H+ [extracellular space] + L-isoleucine [extracellular space] <=> H+ [cytosol] + L-isoleucine [cytosol]. L-isoleucine reversible transport via proton symport, encoded by HMPREF9344_RS10875.
- L-isoleucine [extracellular space] + Sodium [extracellular space] => L-isoleucine [cytosol] + Sodium [cytosol]. Transport of L-Isoleucine  via Sodium Symport, encoded by 765064.3.37_27.peg.
- Indomethacin Glucuronide [extracellular space] => Indomethacin Glucuronide [cytosol]. transport of D-Glucuronate Indomethacin Glucuronide, encoded by 765064.3.366_58.peg.
- Indomethacin [cytosol] => Indomethacin [extracellular space]. beta-glucuronidase reaction product export Indomethacin, no gene assigned.
- H+ [extracellular space] + Indole [extracellular space] <=> H+ [cytosol] + Indole [cytosol]. Indole transport via proton symport, reversible, no gene assigned.
- H+ [extracellular space] + myo-inositol [extracellular space] <=> H+ [cytosol] + myo-inositol [cytosol]. Transport of Inositol via Proton Symport (EC 2.6.1.42), encoded by HMPREF9344_RS07155.
- Indanyl Glucuronide M1 [extracellular space] => Indanyl Glucuronide M1 [cytosol]. transport of D-Glucuronate Indanyl Glucuronide M1, encoded by 765064.3.366_58.peg.
- Indinavir [cytosol] => Indinavir [extracellular space]. beta-glucuronidase reaction product export Indinavir, no gene assigned.
- Isosorbide 5-Mononitrate 2-Beta-D-Glucuronide [extracellular space] => Isosorbide 5-Mononitrate 2-Beta-D-Glucuronide [cytosol]. transport of D-Glucuronate Isosorbide 5-Mononitrate 2-Beta-D-Glucuronide, encoded by 765064.3.366_58.peg.
- Isosorbide 5-Mononitrate [cytosol] => Isosorbide 5-Mononitrate [extracellular space]. beta-glucuronidase reaction product export Isosorbide 5-Mononitrate, no gene assigned.
- Ketoprofen Glucuronide [extracellular space] => Ketoprofen Glucuronide [cytosol]. transport of D-Glucuronate Ketoprofen Glucuronide, encoded by 765064.3.366_58.peg.
- Ketoprofen (2-(3-Benzoylphenyl)Propionic Acid) [cytosol] => Ketoprofen (2-(3-Benzoylphenyl)Propionic Acid) [extracellular space]. beta-glucuronidase reaction product export Ketoprofen (2-(3-Benzoylphenyl)Propionic Acid), no gene assigned.
- H+ [extracellular space] + Lactulose [extracellular space] <=> H+ [cytosol] + Lactulose [cytosol]. Lactulose transport via proton symport, no gene assigned.
- H+ [extracellular space] + L-leucine [extracellular space] <=> H+ [cytosol] + L-leucine [cytosol]. L-leucine reversible transport via proton symport, encoded by HMPREF9344_RS10875.
- L-leucine [extracellular space] + Sodium [extracellular space] => L-leucine [cytosol] + Sodium [cytosol]. Transport of L-Leucine via Sodium Symport, encoded by 765064.3.37_27.peg.
- Losartan-E3174/ losartan-M6 [cytosol] => Losartan-E3174/ losartan-M6 [extracellular space]. beta-glucuronidase reaction product export Losartan-E3174/ losartan-M6, no gene assigned.
- Losartan-N1-glucuronide [extracellular space] => Losartan-N1-glucuronide [cytosol]. transport of D-Glucuronate Losartan-N1-glucuronide, encoded by 765064.3.366_58.peg.
- Losartan-M4 (glucuronide derivative) [extracellular space] => Losartan-M4 (glucuronide derivative) [cytosol]. transport of D-Glucuronate Losartan-M4 (glucuronide derivative), encoded by 765064.3.366_58.peg.
- Losartan-N2-glucuronide / Losartan-M7 [extracellular space] => Losartan-N2-glucuronide / Losartan-M7 [cytosol]. transport of D-Glucuronate Losartan-N2-glucuronide / Losartan-M7, encoded by 765064.3.366_58.peg.
- Losartan [cytosol] => Losartan [extracellular space]. beta-glucuronidase reaction product export Losartan, no gene assigned.
- H+ [extracellular space] + L-lactate [extracellular space] <=> H+ [cytosol] + L-lactate [cytosol]. L-Lactate Reversible Transport via Proton Symport, encoded by HMPREF9344_RS08475.
- ATP [cytosol] + H2O [cytosol] + Maltohexaose [extracellular space] => ADP [cytosol] + H+ [cytosol] + Maltohexaose [cytosol] + phosphate [cytosol]. maltohexaose transport via ABC system, encoded by (HMPREF9344_RS05355 or HMPREF9344_RS06420) or (HMPREF9344_RS06425 or HMPREF9344_RS05350 or HMPREF9344_RS07445) or (HMPREF9344_RS06415 or HMPREF9344_RS05360).
- ATP [cytosol] + H2O [cytosol] + maltotriose [extracellular space] => ADP [cytosol] + H+ [cytosol] + maltotriose [cytosol] + phosphate [cytosol]. Maltotriose transport via ABC system (EC 3.6.3), encoded by (HMPREF9344_RS06415 or HMPREF9344_RS05360) and (HMPREF9344_RS05355 or HMPREF9344_RS06420) and (HMPREF9344_RS06425 or HMPREF9344_RS05350 or HMPREF9344_RS07445) and unknown gene.
- ATP [cytosol] + H2O [cytosol] + Maltose [extracellular space] => ADP [cytosol] + H+ [cytosol] + Maltose [cytosol] + phosphate [cytosol]. maltose transport via ABC system (EC 3.6.3.19), encoded by (HMPREF9344_RS05360 or HMPREF9344_RS06415) and (HMPREF9344_RS06420 or HMPREF9344_RS05355) and (HMPREF9344_RS06425 or HMPREF9344_RS05350 or HMPREF9344_RS07445).
- Maltose [extracellular space] + Phosphoenolpyruvate [cytosol] => Maltose 6-phosphate [cytosol] + Pyruvate [cytosol]. maltose transport via PEP:Pyr PTS, encoded by unknown gene and HMPREF9344_RS07660 and unknown genes.
- ATP [cytosol] + H2O [cytosol] + D-Mannose [extracellular space] => ADP [cytosol] + H+ [cytosol] + D-Mannose [cytosol] + phosphate [cytosol]. mannose transport via ABC transporter, no gene assigned.
- D-Mannose [extracellular space] + Phosphoenolpyruvate [cytosol] => D-Mannose 6-phosphate [cytosol] + Pyruvate [cytosol]. D-mannose transport via PEP:Pyr PTS, encoded by HMPREF9344_RS09910 and HMPREF9344_RS09910 and HMPREF9344_RS07660 and unknown gene and HMPREF9344_RS09910.
- Midazolam-Glucuronide [extracellular space] => Midazolam-Glucuronide [cytosol]. transport of D-Glucuronate Midazolam-glucuronide, encoded by 765064.3.366_58.peg.
- Midazolam Glucuronide [extracellular space] => Midazolam Glucuronide [cytosol]. transport of D-Glucuronate Midazolam Glucuronide, encoded by 765064.3.366_58.peg.
- Midazolam [cytosol] => Midazolam [extracellular space]. beta-glucuronidase reaction product export Midazolam, no gene assigned.
- ATP [cytosol] + H2O [cytosol] + L-methionyl-L-alanine [extracellular space] => ADP [cytosol] + H+ [cytosol] + L-methionyl-L-alanine [cytosol] + phosphate [cytosol]. L-methionyl-L-alanine transport via ABC system, encoded by HMPREF9344_RS10310 or (HMPREF9344_RS10315 or HMPREF9344_RS00495) or HMPREF9344_RS05995 or HMPREF9344_RS10330.
- ATP [cytosol] + H2O [cytosol] + D-Methionine [extracellular space] => ADP [cytosol] + H+ [cytosol] + D-Methionine [cytosol] + phosphate [cytosol]. D-methionine transport via ABC system, encoded by (HMPREF9344_RS04280 or WP_002523516.1) and HMPREF9344_RS04290 and unknown gene.
- ATP [cytosol] + H2O [cytosol] + L-Methionine Sulfoxide [extracellular space] => ADP [cytosol] + H+ [cytosol] + L-Methionine Sulfoxide [cytosol] + phosphate [cytosol]. L-methionine S-oxide transport via ABC system, encoded by (WP_002523516.1 or HMPREF9344_RS04280) and unknown gene and HMPREF9344_RS04290.
- ATP [cytosol] + H2O [cytosol] + L-methionine-R-sulfoxide [extracellular space] => ADP [cytosol] + H+ [cytosol] + L-methionine-R-sulfoxide [cytosol] + phosphate [cytosol]. L-methionine R-oxide transport via ABC system, encoded by (WP_002523516.1 or HMPREF9344_RS04280) and HMPREF9344_RS04290 and unknown gene.
- ATP [cytosol] + H2O [cytosol] + L-methionine [extracellular space] => ADP [cytosol] + H+ [cytosol] + L-methionine [cytosol] + phosphate [cytosol]. L-methionine transport via ABC system, encoded by 765064.3.1481_24.peg or 765064.3.1482_23.peg or 765064.3.1483_25.peg.
- Misonidazole Glucuronide [extracellular space] => Misonidazole Glucuronide [cytosol]. transport of D-Glucuronate Misonidazole Glucuronide, encoded by 765064.3.366_58.peg.
- Misonidazole [cytosol] => Misonidazole [extracellular space]. beta-glucuronidase reaction product export Misonidazole, no gene assigned.
- Menaquinone 8 [cytosol] <=> Menaquinone 8 [extracellular space]. Menaquinone Secretion/ Uptake (Menaquinone 8), no gene assigned.
- D-Mannitol [extracellular space] + Phosphoenolpyruvate [cytosol] => D-Mannitol 1-phosphate [cytosol] + Pyruvate [cytosol]. mannitol transport via PEP:Pyr PTS, encoded by unknown genes and HMPREF9344_RS07660 and unknown genes.
- H+ [extracellular space] + Mn2+ [extracellular space] => H+ [cytosol] + Mn2+ [cytosol]. manganese transport in via proton symport, encoded by HMPREF9344_RS10855.
- Morphine 3-Glucuronide [extracellular space] => Morphine 3-Glucuronide [cytosol]. transport of D-Glucuronate Morphine 3-Glucuronide, encoded by 765064.3.366_58.peg.
- Morphine 6-Glucuronide [extracellular space] => Morphine 6-Glucuronide [cytosol]. transport of D-Glucuronate Morphine 6-Glucuronide, encoded by 765064.3.366_58.peg.
- Morphine [cytosol] => Morphine [extracellular space]. beta-glucuronidase reaction product export Morphine, no gene assigned.
- Metronidazole Beta-D-Glucuronide [extracellular space] => Metronidazole Beta-D-Glucuronide [cytosol]. transport of D-Glucuronate Metronidazole Beta-D-Glucuronide, encoded by 765064.3.366_58.peg.
- Metronidazole [cytosol] => Metronidazole [extracellular space]. beta-glucuronidase reaction product export Metronidazole, no gene assigned.